Cofactor and Prosthetic Group Biosynthesis in Bradyrhizobium elkanii WSM2783
Subsystem of EMBL GEMs Bradyrhizobium elkanii WSM2783, a genome-scale metabolic model of Bradyrhizobium elkanii WSM2783. It holds 148 reactions and 136 genes.
The model file names no subsystems; reactions are grouped by the subsystem or pathway that their identifiers have in BiGG, VMH, KEGG or MetaCyc, so a group may be only a fragment of its pathway.

reaction | equation | compartment | EC | gene rule | PMID
ADCS: 4-amino-4-deoxychorismate synthase | Chorismate + L-Glutamine → 4-amino-4-deoxychorismate + L-Glutamate | cytosol | 2.6.1.85 | - | -
ADCL: 4-aminobenzoate synthase | 4-amino-4-deoxychorismate → 4-Aminobenzoate + H+ + Pyruvate | cytosol | 4.1.3.38 | WP_028165060.1 | -
DHPS2: Dihydropteroate synthase | 4-Aminobenzoate + 6-hydroxymethyl-dihydropterin pyrophosphate → Dihydropteroate + Diphosphate | cytosol | 2.5.1.15 | WP_028166172.1 | -
DHFS: Dihydrofolate synthase | ATP + Dihydropteroate + L-Glutamate → ADP + 7,8-Dihydrofolate + H+ + Phosphate | cytosol | 6.3.2.17 | WP_028166172.1 or WP_028167301.1 | -
DHFR: Dihydrofolate reductase | 7,8-Dihydrofolate + H+ + Nicotinamide adenine dinucleotide phosphate - reduced ⇌ Nicotinamide adenine dinucleotide phosphate + 5,6,7,8-Tetrahydrofolate | cytosol | 1.5.1.3 | WP_028161795.1 | -
DXPS: 1-deoxy-D-xylulose 5-phosphate synthase | Glyceraldehyde 3-phosphate + H+ + Pyruvate → CO2 + 1-deoxy-D-xylulose 5-phosphate | cytosol | 2.2.1.7 | - | -
DXPRIi: 1-deoxy-D-xylulose reductoisomerase | 1-deoxy-D-xylulose 5-phosphate + H+ + Nicotinamide adenine dinucleotide phosphate - reduced → 2-C-methyl-D-erythritol 4-phosphate + Nicotinamide adenine dinucleotide phosphate | cytosol | 1.1.1.267 | WP_028162755.1 | -
MEPCT: 2-C-methyl-D-erythritol 4-phosphate cytidylyltransferase | 2-C-methyl-D-erythritol 4-phosphate + CTP + H+ → 4-(cytidine 5'-diphospho)-2-C-methyl-D-erythritol + Diphosphate | cytosol | 2.7.7.60 | - | -
CDPMEK: 4-(cytidine 5'-diphospho)-2-C-methyl-D-erythritol kinase | 4-(cytidine 5'-diphospho)-2-C-methyl-D-erythritol + ATP → 2-phospho-4-(cytidine 5'-diphospho)-2-C-methyl-D-erythritol + ADP + H+ | cytosol | 2.7.1.148 | WP_028166898.1 | -
MECDPS: 2-C-methyl-D-erythritol 2,4-cyclodiphosphate synthase | 2-phospho-4-(cytidine 5'-diphospho)-2-C-methyl-D-erythritol → 2-C-methyl-D-erythritol 2,4-cyclodiphosphate + CMP | cytosol | 4.6.1.12 | WP_028165639.1 | -
MECDPDH2: 2C-methyl-D-erythritol 2,4 cyclodiphosphate dehydratase | 2-C-methyl-D-erythritol 2,4-cyclodiphosphate + Nicotinamide adenine dinucleotide - reduced → 1-hydroxy-2-methyl-2-(E)-butenyl 4-diphosphate + H2O + Nicotinamide adenine dinucleotide | cytosol | - | WP_028167188.1 or WP_028168007.1 | -
DMPPS: 1-hydroxy-2-methyl-2-(E)-butenyl 4-diphosphate reductase (dmpp) | H+ + 1-hydroxy-2-methyl-2-(E)-butenyl 4-diphosphate + Nicotinamide adenine dinucleotide - reduced → Dimethylallyl diphosphate + H2O + Nicotinamide adenine dinucleotide | cytosol | 1.17.1.2 | WP_028167169.1 or WP_028167309.1 | -
DMATT: Dimethylallyltranstransferase | Dimethylallyl diphosphate + Isopentenyl diphosphate → Geranyl diphosphate + Diphosphate | cytosol | 2.5.1.1 | WP_028166899.1 or WP_028169159.1 | -
GRTT: Geranyltranstransferase | Geranyl diphosphate + Isopentenyl diphosphate → Farnesyl diphosphate + Diphosphate | cytosol | 2.5.1.10 | WP_028166899.1 or WP_028167174.1 or WP_028169159.1 | -
HEMEOS: Heme O synthase | Farnesyl diphosphate + H2O + Protoheme → Heme O + Diphosphate | cytosol | 2.5.1.- | WP_028167937.1 | -
OCTDPS: Octaprenyl pyrophosphate synthase | Farnesyl diphosphate + 5 Isopentenyl diphosphate → All-trans-Octaprenyl diphosphate + 5 Diphosphate | cytosol | 2.5.1.90 | WP_028166899.1 | -
DHNAOT: 1,4-dihydroxy-2-naphthoate octaprenyltransferase | 1,4-Dihydroxy-2-naphthoate + All-trans-Octaprenyl diphosphate → 2-Demethylmenaquinone 8 + CO2 + H+ + Diphosphate | cytosol | - | - | -
AMMQT8_2: S-adenosylmethione:2-demethylmenaquinone methyltransferase | 2-Demethylmenaquinone 8 + S-Adenosyl-L-methionine → S-Adenosyl-L-homocysteine + H+ + Menaquinone 8 | cytosol | - | WP_028167288.1 or WP_028168484.1 | -
ASPO4: L-aspartate oxidase | L-Aspartate + Menaquinone 8 → H+ + Iminoaspartate + Menaquinol 8 | cytosol | - | WP_028162844.1 | -
QULNS: Quinolinate synthase | Dihydroxyacetone phosphate + Iminoaspartate → 2 H2O + Phosphate + Quinolinate | cytosol | 2.5.1.72 | WP_028162843.1 | -
NNDPR: Nicotinate-nucleotide diphosphorylase (carboxylating) | 2 H+ + 5-Phospho-alpha-D-ribose 1-diphosphate + Quinolinate → CO2 + Nicotinate D-ribonucleotide + Diphosphate | cytosol | 2.4.2.19 | WP_028162845.1 or WP_028167112.1 | -
HBZOPT: Hydroxybenzoate octaprenyltransferase | 4-Hydroxybenzoate + All-trans-Octaprenyl diphosphate → 3-Octaprenyl-4-hydroxybenzoate + Diphosphate | cytosol | 2.5.1.39 | WP_028166945.1 | -
OPHBDC: Octaprenyl-hydroxybenzoate decarboxylase | 3-Octaprenyl-4-hydroxybenzoate + H+ → 2-Octaprenylphenol + CO2 | cytosol | 4.1.1.98 | WP_028166199.1 or WP_035690471.1 or WP_063623347.1 or (WP_035690471.1 and WP_063623347.1) | -
OPHHX: 2-Octaprenylphenol hydroxylase | 2-Octaprenylphenol + 0.5 O2 → 2-Octaprenyl-6-hydroxyphenol | cytosol | - | WP_028167289.1 | -
UDCPDPS: Undecaprenyl diphosphate synthase | Farnesyl diphosphate + 8 Isopentenyl diphosphate → 8 Diphosphate + Undecaprenyl diphosphate | cytosol | 2.5.1, 2.5.1.31, 2.5.1. | WP_028162506.1 or WP_028162757.1 | -
IPDPS: 1-hydroxy-2-methyl-2-(E)-butenyl 4-diphosphate reductase (ipdp) | H+ + 1-hydroxy-2-methyl-2-(E)-butenyl 4-diphosphate + Nicotinamide adenine dinucleotide - reduced → H2O + Isopentenyl diphosphate + Nicotinamide adenine dinucleotide | cytosol | 1.17.1.2 | WP_028167169.1 or WP_028167309.1 | -
PDX5PS: Pyridoxine 5'-phosphate synthase | 1-deoxy-D-xylulose 5-phosphate + Nicotinamide adenine dinucleotide + O-Phospho-4-hydroxy-L-threonine → CO2 + H+ + 2 H2O + Nicotinamide adenine dinucleotide - reduced + Pyridoxine 5'-phosphate + Phosphate | cytosol | - | - | -
PDX5POi: Pyridoxine 5'-phosphate oxidase | O2 + Pyridoxine 5'-phosphate → Hydrogen peroxide + Pyridoxal 5'-phosphate | cytosol | 1.4.3.5 | WP_028168288.1 | -
ALATA_D2: D-alanine transaminase | D-Alanine + Pyridoxal 5'-phosphate → Pyridoxamine 5'-phosphate + Pyruvate | cytosol | - | WP_028161969.1 | -
HYPOE: Hypothetical enyme | H2O + Pyridoxamine 5'-phosphate → Phosphate + Pyridoxamine | cytosol | 3.1.3.74 | - | -
PYAM5PO: Pyridoxamine 5'-phosphate oxidase | H2O + O2 + Pyridoxamine 5'-phosphate → Hydrogen peroxide + Ammonium + Pyridoxal 5'-phosphate | cytosol | 1.4.3.5 | WP_028168288.1 | -
ALATA_L2: Alanine transaminase | L-Alanine + Pyridoxal 5'-phosphate → Pyridoxamine 5'-phosphate + Pyruvate | cytosol | - | WP_028161969.1 | -
PYDXPP: Pyridoxal 5-phosphate phosphatase | H2O + Pyridoxal 5'-phosphate → Phosphate + Pyridoxal | cytosol | 3.1.3.74 | WP_028166571.1 | -
PYDXK: Pyridoxal kinase | ATP + Pyridoxal → ADP + H+ + Pyridoxal 5'-phosphate | cytosol | 2.7.1.35 | - | -
PDXPP: Pyridoxine 5-phosphate phosphatase | H2O + Pyridoxine 5'-phosphate → Phosphate + Pyridoxine | cytosol | 3.1.3.74 | WP_028166571.1 | -
THZPSN: Thiazole phosphate synthesis | ATP + L-Cysteine + 1-deoxy-D-xylulose 5-phosphate + L-Tyrosine → 4-Methyl-5-(2-phosphoethyl)-thiazole + L-Alanine + AMP + CO2 + H+ + H2O + Diphosphate + 4-Hydroxy-benzyl alcohol | cytosol | - | WP_028162884.1 or WP_028168894.1 | -
TMPPP: Thiamine-phosphate diphosphorylase | 2-Methyl-4-amino-5-hydroxymethylpyrimidine diphosphate + 4-Methyl-5-(2-phosphoethyl)-thiazole + H+ → Diphosphate + Thiamin monophosphate | cytosol | 2.5.1.3 | WP_028168895.1 | -
TMPK: Thiamine-phosphate kinase | ATP + Thiamin monophosphate → ADP + Thiamine diphosphate | cytosol | 2.7.4.16 | WP_028162884.1 or WP_028164852.1 | -
THMDP: Acidphosphatase | 2 H2O + Thiamine diphosphate → H+ + 2 Phosphate + Thiamin | cytosol | 3.1.3.2 | WP_028169371.1 | -
TMK: Thiamine kinase | ATP + Thiamin → ADP + H+ + Thiamin monophosphate | cytosol | 2.7.1.89 | - | -
GLUCYS: Gamma-glutamylcysteine synthetase | ATP + L-Cysteine + L-Glutamate → ADP + Gamma-L-Glutamyl-L-cysteine + H+ + Phosphate | cytosol | 6.3.2.2 | - | -
GTHS: Glutathione synthetase | ATP + Gamma-L-Glutamyl-L-cysteine + Glycine → ADP + Reduced glutathione + H+ + Phosphate | cytosol | 6.3.2.3 | WP_028164794.1 | -
FALGTHLs: Formaldehyde glutathione ligase (spontaneous) | Formaldehyde + Reduced glutathione ⇌ Hydroxymethylglutathione | cytosol | 4.4.1.22 | none (spontaneous) | -
FALDH2: Formaldehyde dehydrogenase | Hydroxymethylglutathione + Nicotinamide adenine dinucleotide ⇌ S-Formylglutathione + H+ + Nicotinamide adenine dinucleotide - reduced | cytosol | 1.1.1, 1.1.1.284 | WP_028162648.1 | -
SFGTHi: S-Formylglutathione hydralase | S-Formylglutathione + H2O → Formate + Reduced glutathione + H+ | cytosol | 3.1.2.12 | WP_028162623.1 | -
GTHOr: Glutathione oxidoreductase | Oxidized glutathione + H+ + Nicotinamide adenine dinucleotide phosphate - reduced ⇌ 2 Reduced glutathione + Nicotinamide adenine dinucleotide phosphate | cytosol | 1.8.1.7 | WP_028166526.1 | -
GLUTRS: Glutamyl-tRNA synthetase | ATP + L-Glutamate + TRNA (Glu) → AMP + L-Glutamyl-tRNA(Glu) + Diphosphate | cytosol | 6.1.1.24 | WP_028162744.1 or WP_028163782.1 | -
GLUTRR: Glutamyl-tRNA reductase | L-Glutamyl-tRNA(Glu) + H+ + Nicotinamide adenine dinucleotide phosphate - reduced → L-Glutamate 1-semialdehyde + Nicotinamide adenine dinucleotide phosphate + TRNA (Glu) | cytosol | 1.2.1.70 | - | -
G1SAT: Glutamate-1-semialdehyde aminotransferase | L-Glutamate 1-semialdehyde ⇌ 5-Amino-4-oxopentanoate | cytosol | 5.4.3.8 | WP_028161520.1 | -
PPBNGS: Porphobilinogen synthase | 2 5-Amino-4-oxopentanoate → H+ + 2 H2O + Porphobilinogen | cytosol | 4.2.1.24 | WP_028162896.1 | -
HMBS: Hydroxymethylbilane synthase | H2O + 4 Porphobilinogen → Hydroxymethylbilane + 4 Ammonium | cytosol | 4.3.1.8 | WP_028164539.1 or WP_028165297.1 | -
UPP3S: Uroporphyrinogen-III synthase | Hydroxymethylbilane → H2O + Uroporphyrinogen III | cytosol | 4.2.1.75 | WP_028162320.1 | -
UPP3MT: Uroporphyrinogen methyltransferase | 2 S-Adenosyl-L-methionine + Uroporphyrinogen III → 2 S-Adenosyl-L-homocysteine + Dihydrosirohydrochlorin + H+ | cytosol | 2.1.1.107 | WP_028162320.1 or WP_028165074.1 | -
SHCHD2: Sirohydrochlorin dehydrogenase (NAD) | Dihydrosirohydrochlorin + Nicotinamide adenine dinucleotide → H+ + Nicotinamide adenine dinucleotide - reduced + Sirohydrochlorin | cytosol | 1.3.1.76 | WP_028162320.1 or WP_028165074.1 | -
SHCHF: Sirohydrochlorin ferrochelatase | Fe2+ + Sirohydrochlorin → 3 H+ + Siroheme | cytosol | 4.99.1.4 | WP_028162320.1 or WP_028165074.1 | -
UPPDC1: Uroporphyrinogen decarboxylase (uroporphyrinogen III) | 4 H+ + Uroporphyrinogen III → 4 CO2 + Coproporphyrinogen III | cytosol | 4.1.1.37 | WP_028162594.1 | -
CPPPGO: Coproporphyrinogen oxidase (O2 required) | Coproporphyrinogen III + 2 H+ + O2 → 2 CO2 + 2 H2O + Protoporphyrinogen IX | cytosol | 1.3.3.3 | WP_028167458.1 or WP_028169387.1 | -
PPPGO: Protoporphyrinogen oxidase (aerobic) | 1.5 O2 + Protoporphyrinogen IX → 3 H2O + Protoporphyrin | cytosol | 1.3.3.4 | WP_028163919.1 or WP_028164772.1 or WP_028168545.1 | -
FCLT: Ferrochelatase | Fe2+ + Protoporphyrin → 2 H+ + Protoheme | cytosol | 4.99.1.1 | WP_028162982.1 | -
CPPPGO2: Oxygen Independent coproporphyrinogen-III oxidase | 2 S-Adenosyl-L-methionine + Coproporphyrinogen III → 2 CO2 + 2 5'-Deoxyadenosine + 2 L-Methionine + Protoporphyrinogen IX | cytosol | 1.3.99.22 | WP_028162234.1 | -
5DOAN: 5'-deoxyadenosine nuclosidase | 5'-Deoxyadenosine + H2O → 5'-deoxyribose + Adenine | cytosol | - | - | -
OHPBAT: O-Phospho-4-hydroxy-L-threonine:2-oxoglutarate aminotransferase | L-Glutamate + 2-Oxo-3-hydroxy-4-phosphobutanoate ⇌ 2-Oxoglutarate + O-Phospho-4-hydroxy-L-threonine | cytosol | 2.6.1.52 | - | -
4HTHRS: 4-Hydroxy-L-threonine synthase | H2O + O-Phospho-4-hydroxy-L-threonine → 4-Hydroxy-L-threonine + Phosphate | cytosol | 4.2.3.1 | WP_028167929.1 | -
4HTHRK: 4-Hydroxy-L-threonine kinase | 4-Hydroxy-L-threonine + ATP → ADP + H+ + O-Phospho-4-hydroxy-L-threonine | cytosol | 2.7.1 | - | -
AMMQLT8: S-adenosylmethione:2-demthylmenaquinole methyltransferase (menaquinone 8) | 2-Demethylmenaquinol 8 + S-Adenosyl-L-methionine → S-Adenosyl-L-homocysteine + H+ + Menaquinol 8 | cytosol | 2.1.1.163 | WP_028164399.1 or WP_028167288.1 | -
AMPMS: 4-amino-2-methyl-5-phosphomethylpyrimidine synthetase | 5-amino-1-(5-phospho-D-ribosyl)imidazole + H2O → 4-Amino-2-methyl-5-phosphomethylpyrimidine + 2 Formate + 4 H+ | cytosol | - | WP_028168896.1 | -
PMPK: Phosphomethylpyrimidine kinase | 4-Amino-2-methyl-5-phosphomethylpyrimidine + ATP → 2-Methyl-4-amino-5-hydroxymethylpyrimidine diphosphate + ADP | cytosol | 2.7.4.7 | WP_028163614.1 | -
AMPMS2: 4-amino-2-methyl-5-phosphomethylpyrimidine synthetase | 5-amino-1-(5-phospho-D-ribosyl)imidazole + H2O + Nicotinamide adenine dinucleotide → 4-Amino-2-methyl-5-phosphomethylpyrimidine + 2 Formate + 3 H+ + Nicotinamide adenine dinucleotide - reduced | cytosol | - | WP_028168896.1 | -
ASP1DC: Aspartate 1-decarboxylase | L-Aspartate + H+ → Beta-Alanine + CO2 | cytosol | 4.1.1.15 | WP_028164671.1 or WP_028165934.1 | -
PANTS: Pantothenate synthase | Beta-Alanine + ATP + (R)-Pantoate → AMP + H+ + (R)-Pantothenate + Diphosphate | cytosol | 6.3.2.1 | WP_028163979.1 | -
PNTK: Pantothenate kinase | ATP + (R)-Pantothenate → D-4'-Phosphopantothenate + ADP + H+ | cytosol | 2.7.1.33 | WP_028164789.1 | -
ASPO3: L-aspartate oxidase | L-Aspartate + Ubiquinone-8 → H+ + Iminoaspartate + Ubiquinol-8 | cytosol | - | WP_028162844.1 | -
ASPO5: L-aspartate oxidase | L-Aspartate + Fumarate → H+ + Iminoaspartate + Succinate | cytosol | 1.5.99 | WP_028162844.1 | -
ASPO6: L-aspartate oxidase | L-Aspartate + O2 → H+ + Hydrogen peroxide + Iminoaspartate | cytosol | 1.4.3.16 | WP_028162216.1 or WP_028162844.1 | -
BTS2: Biotin synthase (ala-L producing) | L-Cysteine + Dethiobiotin → L-Alanine + Biotin + 2 H+ | cytosol | - | WP_035690470.1 | -
BTS3r: Biotin synthase | Dethiobiotin + 2 Sulfur ⇌ Biotin + Hydrogen sulfide | cytosol | 2.8.1.6 | - | -
BTS4: Biotin synthase | S-Adenosyl-L-methionine + Dethiobiotin + Sulfur → Biotin + 5'-Deoxyadenosine + H+ + L-Methionine | cytosol | 2.8.1.6 | WP_035690470.1 | -
CPMPS: Cyclic pyranopterin monophosphate synthase | GTP + H2O → Cyclic pyranopterin monophosphate + Diphosphate | cytosol | 4.1.99.18 | WP_028167519.1 and WP_028168732.1 | -
MPTS: Molybdopterin synthase | Cyclic pyranopterin monophosphate + Cu2+ + 2 MoaD Protein with thiocarboxylate → 5 H+ + 2 MoaD Protein with carboxylate + Molybdopterin | cytosol | - | WP_028163917.1 and WP_028163918.1 | -
MPTSS: Molybdopterin synthase sulfurylase | ATP + H+ + MoaD Protein with carboxylate → MoaD Protein with bound AMP + Diphosphate | cytosol | - | - | -
MOADSUx: MoaD sulfuration (nadh, assumed) | IscS with bound sulfur + MoaD Protein with bound AMP + Nicotinamide adenine dinucleotide - reduced → AMP + IscS sulfur acceptor protein + MoaD Protein with thiocarboxylate + Nicotinamide adenine dinucleotide | cytosol | - | - | -
ICYSDS: ISC Cysteine desulfuration | L-Cysteine + IscS sulfur acceptor protein → L-Alanine + IscS with bound sulfur | cytosol | - | WP_028169015.1 or WP_028169231.1 | -
I2FE2SR: ISC [2Fe-2S] regeneration | [2Fe-1S] desulfurated iron-sulfur cluster + IscS with bound sulfur + IscU scaffold protein → 4 H+ + IscS sulfur acceptor protein + IscU with bound [2Fe-2S] cluster | cytosol | - | (WP_028169015.1 and WP_028169016.1) or (WP_028169016.1 and WP_028169231.1) | -
I2FE2SS2: ISC [2Fe-2S] Synthesis II | Flavin adenine dinucleotide reduced + 2 Fe2+ + 2 IscS with bound sulfur + IscU with bound [2Fe-2S] cluster → Flavin adenine dinucleotide oxidized + 6 H+ + 2 IscS sulfur acceptor protein + IscU with two bound [2Fe-2S] clusters | cytosol | - | (WP_028169015.1 and WP_028169016.1) or (WP_028169016.1 and WP_028169231.1) | -
I4FE4SR: ISC [4Fe-4S] Reduction | Flavin adenine dinucleotide reduced + 2 H+ + IscU with two bound [2Fe-2S] clusters → Flavin adenine dinucleotide oxidized + IscU with bound [4Fe-4S] cluster | cytosol | - | (WP_028169015.1 and WP_028169016.1) or (WP_028169016.1 and WP_028169231.1) | -
I4FE4ST: ISC [4Fe-4S] Transfer | 4 H+ + IscU with bound [4Fe-4S] cluster → [4Fe-4S] iron-sulfur cluster + IscU scaffold protein | cytosol | - | (WP_028169015.1 and WP_028169016.1) or (WP_028169016.1 and WP_028169231.1) | -
LIPOS: Lipoate synthase | [4Fe-4S] iron-sulfur cluster + 2 S-Adenosyl-L-methionine + H+ + Nicotinamide adenine dinucleotide + Octanoate (protein bound) → [2Fe-2S] iron-sulfur cluster + 2 5'-Deoxyadenosine + 2 Fe2+ + Lipoate (protein bound) + 2 L-Methionine + Nicotinamide adenine dinucleotide - reduced | cytosol | - | WP_028165635.1 | -
BTS5: Biotin synthase | [2Fe-2S] iron-sulfur cluster + S-Adenosyl-L-methionine + Dethiobiotin → [2Fe-1S] desulfurated iron-sulfur cluster + Biotin + 5'-Deoxyadenosine + H+ + L-Methionine | cytosol | - | WP_035690470.1 | -
S2FE2SR: SUF [2Fe-2S] regeneration | [2Fe-1S] desulfurated iron-sulfur cluster + ATP + H2O + SufBCD scaffold complex + SufSE with bound sulfur → ADP + 5 H+ + Phosphate + SufBCD with bound [2Fe-2S] cluster + SufSE sulfur acceptor complex | cytosol | - | WP_028166162.1 and WP_028169232.1 and WP_028169355.1 and WP_028169356.1 and WP_028169395.1 | -
S2FE2ST: SUF [2Fe-2S] Transfer | 4 H+ + SufBCD with bound [2Fe-2S] cluster → [2Fe-2S] iron-sulfur cluster + SufBCD scaffold complex | cytosol | - | - | -
SCYSDS: SUF Cysteine desulfuration | L-Cysteine + SufSE sulfur acceptor complex → L-Alanine + SufSE with bound sulfur | cytosol | - | WP_028166162.1 and WP_028169355.1 | -
I2FE2ST: ISC [2Fe-2S] Transfer | 4 H+ + IscU with bound [2Fe-2S] cluster → [2Fe-2S] iron-sulfur cluster + IscU scaffold protein | cytosol | - | (WP_028169015.1 and WP_028169016.1) or (WP_028169016.1 and WP_028169231.1) | -
MPTAT: Molybdopterin adenylyltransferase | ATP + H+ + Molybdopterin → Adenylated molybdopterin + Diphosphate | cytosol | 2.7.7.75 | WP_028166890.1 | -
BMOCOS: Bis-molybdenum cofactor synthase | Molybdenum cofactor + Adenylated molybdopterin → AMP + Bis-molybdenum cofactor + Cu2+ | cytosol | - | WP_028162733.1 or WP_028166540.1 | -
BMOGDS1: Bis-molybdopterin guanine dinucleotide synthase (single GDP) | Bis-molybdenum cofactor + GTP + H+ → Bis-molybdopterin mono-guanine dinucleotide + Diphosphate | cytosol | - | WP_028166538.1 or WP_028166539.1 or WP_051397011.1 or (WP_028166539.1 and WP_051397011.1) | -
BMOGDS2: Bis-molybdopterin guanine dinucleotide synthase | Bis-molybdopterin mono-guanine dinucleotide + GTP + H+ → Bis-molybdopterin guanine dinucleotide + Diphosphate | cytosol | - | WP_028166538.1 or WP_028166539.1 or WP_051397011.1 or (WP_028166539.1 and WP_051397011.1) | -
MOCOS: Molybdenum cofactor synthase | 2 H+ + Molybdate + Adenylated molybdopterin → AMP + Cu2+ + H2O + Molybdenum cofactor | cytosol | - | WP_028162733.1 or WP_028166540.1 | -
DB4PS: 3,4-Dihydroxy-2-butanone-4-phosphate synthase | D-Ribulose 5-phosphate → 3,4-dihydroxy-2-butanone 4-phosphate + Formate + H+ | cytosol | 4.1.99.12 | WP_028168955.1 | -
RBFSa: Riboflavin synthase | 4-(1-D-Ribitylamino)-5-aminouracil + 3,4-dihydroxy-2-butanone 4-phosphate → 6,7-Dimethyl-8-(1-D-ribityl)lumazine + 2 H2O + Phosphate | cytosol | 2.5.1.78 | - | -
RBFSb: Riboflavin synthase | 2 6,7-Dimethyl-8-(1-D-ribityl)lumazine → 4-(1-D-Ribitylamino)-5-aminouracil + Riboflavin | cytosol | 2.5.1.9 | WP_028162886.1 or WP_028162887.1 | -
FLVRx: Flavin reductase (NAD) | H+ + Nicotinamide adenine dinucleotide - reduced + Riboflavin → Nicotinamide adenine dinucleotide + Reduced riboflavin | cytosol | 1.5.1.41 | WP_028168263.1 | -
RBFK: Riboflavin kinase | ATP + Riboflavin → ADP + FMN + H+ | cytosol | 2.7.1.26 | WP_028163925.1 | -
FMNAT: FMN adenylyltransferase | ATP + FMN + H+ → Flavin adenine dinucleotide oxidized + Diphosphate | cytosol | 2.7.7.2 | WP_028163925.1 | -
FMNRx: FMN reductase | FMN + H+ + Nicotinamide adenine dinucleotide - reduced → Reduced FMN + Nicotinamide adenine dinucleotide | cytosol | 1.5.1.42 | WP_028165841.1 or WP_028166878.1 or WP_028168263.1 | -
FMNRx2: FMN reductase | FMN + H+ + Nicotinamide adenine dinucleotide phosphate - reduced → Reduced FMN + Nicotinamide adenine dinucleotide phosphate | cytosol | 1.5.1.39 | WP_028165841.1 or WP_028168263.1 | -
E4PD: Erythrose 4-phosphate dehydrogenase | D-Erythrose 4-phosphate + H2O + Nicotinamide adenine dinucleotide ⇌ 4-Phospho-D-erythronate + 2 H+ + Nicotinamide adenine dinucleotide - reduced | cytosol | 1.2.1.72 | WP_028161495.1 | -
PERD: Erythronate 4-phosphate (4per) dehydrogenase | 4-Phospho-D-erythronate + Nicotinamide adenine dinucleotide ⇌ H+ + Nicotinamide adenine dinucleotide - reduced + 2-Oxo-3-hydroxy-4-phosphobutanoate | cytosol | 1.1.1.290 | WP_028163849.1 | -
FADRx: FAD reductase | Flavin adenine dinucleotide oxidized + H+ + Nicotinamide adenine dinucleotide - reduced → Flavin adenine dinucleotide reduced + Nicotinamide adenine dinucleotide | cytosol | 1.5.1.45 | WP_028161633.1 or WP_028165364.1 or WP_028168263.1 | -
FE3Ri: Fe(III) reduction | Flavin adenine dinucleotide reduced + 2 Fe3+ → Flavin adenine dinucleotide oxidized + 2 Fe2+ + 2 H+ | cytosol | - | WP_028168263.1 | -
GDPDPK: GDP diphosphokinase | ATP + GDP → AMP + H+ + Guanosine 3',5'-bis(diphosphate) | cytosol | 2.7.6.5 | WP_028166657.1 | -
PPGPPDP: Guanosine-3',5'-bis(diphosphate) 3'-diphosphatase | H2O + Guanosine 3',5'-bis(diphosphate) → GDP + Diphosphate | cytosol | 3.1.7.2 | WP_028166657.1 | -
GTHRDHpp: Glutathione hydralase (periplasmic) | Reduced glutathione + H2O → Cys-Gly + L-Glutamate | periplasm | 3.4.19, 3.4.19.13 | WP_028162140.1 or WP_028165218.1 | -
GTPCI: GTP cyclohydrolase I | GTP + H2O → 2-Amino-4-hydroxy-6-(erythro-1,2,3-trihydroxypropyl)dihydropteridine triphosphate + Formate + H+ | cytosol | 3.5.4.16 | WP_027579121.1 or WP_028163262.1 | -
DNTPPA: Dihydroneopterin triphosphate pyrophosphatase | 2-Amino-4-hydroxy-6-(erythro-1,2,3-trihydroxypropyl)dihydropteridine triphosphate + H2O → Dihydroneopterin monophosphate + H+ + Diphosphate | cytosol | 3.6.1.67 | WP_028161930.1 or WP_028164216.1 or WP_028166262.1 or WP_028168628.1 or WP_028168698.1 | -
DNMPPA: Dihydroneopterin monophosphate dephosphorylase | Dihydroneopterin monophosphate + H2O → Dihydroneopterin + Phosphate | cytosol | 3.6.1.- | WP_028166262.1 or WP_028168628.1 or WP_028168698.1 | -
DHNPA2r: Dihydroneopterin aldolase reversible | Dihydroneopterin ⇌ 6-hydroxymethyl dihydropterin + Glycolaldehyde | cytosol | 4.1.2.25 | WP_028166173.1 | -
HPPK2: 6-hydroxymethyl-dihydropterin pyrophosphokinase | 6-hydroxymethyl dihydropterin + ATP → 6-hydroxymethyl-dihydropterin pyrophosphate + AMP + H+ | cytosol | 2.7.6.3 | WP_028166174.1 | -
GTPCII2: GTP cyclohydrolase II (25drapp) | GTP + 3 H2O → 2,5-Diamino-6-(ribosylamino)-4-(3H)-pyrimidinone 5'-phosphate + Formate + 2 H+ + Diphosphate | cytosol | 3.5.4.25 | WP_028168955.1 | -
DHPPDA2: Diaminohydroxyphosphoribosylaminopryrimidine deaminase (25drapp) | 2,5-Diamino-6-(ribosylamino)-4-(3H)-pyrimidinone 5'-phosphate + H+ + H2O → 5-Amino-6-(5'-phosphoribosylamino)uracil + Ammonium | cytosol | 3.5.4.26 | WP_028162888.1 | -
APRAUR: 5-amino-6-(5-phosphoribosylamino)uracil reductase | 5-Amino-6-(5'-phosphoribosylamino)uracil + H+ + Nicotinamide adenine dinucleotide phosphate - reduced → 5-Amino-6-(5'-phosphoribitylamino)uracil + Nicotinamide adenine dinucleotide phosphate | cytosol | 1.1.1.193 | WP_028162888.1 | -
PMDPHT: Pyrimidine phosphatase | 5-Amino-6-(5'-phosphoribitylamino)uracil + H2O → 4-(1-D-Ribitylamino)-5-aminouracil + Phosphate | cytosol | 3.1.3.- | - | -
GTPDPK: GTP diphosphokinase | ATP + GTP → AMP + Guanosine 3'-diphosphate 5'-triphosphate + H+ | cytosol | 2.7.6.5 | WP_028165120.1 or WP_028166657.1 | -
GDPTPDP: Guanosine 3'-diphosphate 5'-triphosphate 3'-diphosphatase | Guanosine 3'-diphosphate 5'-triphosphate + H2O → GTP + Diphosphate | cytosol | 3.1.7.2 | WP_028166657.1 | -
HMPK1: Hydroxymethylpyrimidine kinase (ATP) | 4-Amino-5-hydroxymethyl-2-methylpyrimidine + ATP → 4-Amino-2-methyl-5-phosphomethylpyrimidine + ADP + H+ | cytosol | 2.7.1.49 | WP_028163614.1 | -
ICHORS: Isochorismate synthase | Chorismate ⇌ Isochorismate | cytosol | 5.4.4.2 | - | -
ICHORT: Isochorismatase | H2O + Isochorismate → 2,3-Dihydro-2,3-dihydroxybenzoate + Pyruvate | cytosol | 3.3.2.1 | - | -
DHBD: 2,3-dihydro-2,3-dihydroxybenzoate dehydrogenase | 2,3-Dihydro-2,3-dihydroxybenzoate + Nicotinamide adenine dinucleotide ⇌ 2,3-Dihydroxybenzoate + H+ + Nicotinamide adenine dinucleotide - reduced | cytosol | 1.3.1.28 | WP_028164688.1 or WP_028164969.1 | -
DHBS: 2,3-dihydroxybenzoate adenylate synthase | 2,3-Dihydroxybenzoate + ATP + H+ → (2,3-Dihydroxybenzoyl)adenylate + Diphosphate | cytosol | 2.7.7.58 | - | -
ENTCS: Enterochelin synthase | 3 (2,3-Dihydroxybenzoyl)adenylate + 3 L-seryl-AMP → 6 AMP + Enterochelin + 9 H+ | cytosol | - | WP_028165425.1 | -
LIPOCT: Lipoyl(octanoyl) transferase | H+ + Octanoyl-ACP (n-C8:0ACP) → Acyl carrier protein + Octanoate (protein bound) | cytosol | - | WP_028164003.1 | -
MOHMT: 3-methyl-2-oxobutanoate hydroxymethyltransferase | 3-Methyl-2-oxobutanoate + H2O + 5,10-Methylenetetrahydrofolate → 2-Dehydropantoate + 5,6,7,8-Tetrahydrofolate | cytosol | 2.1.2.11 | WP_028166041.1 | -
DPR: 2-dehydropantoate 2-reductase | 2-Dehydropantoate + H+ + Nicotinamide adenine dinucleotide phosphate - reduced → Nicotinamide adenine dinucleotide phosphate + (R)-Pantoate | cytosol | 1.1.1.169 | WP_028167398.1 or WP_028167645.1 | -
NADDP: NAD diphosphatase | H2O + Nicotinamide adenine dinucleotide → AMP + 2 H+ + NMN | cytosol | 3.6.1.9 | WP_028167489.1 or WP_028169305.1 | -
NMNN: NMN nucleosidase | H2O + NMN → H+ + Nicotinamide + Alpha-D-Ribose 5-phosphate | cytosol | 3.2.2.14 | - | -
NNAM: Nicotinamidase | H2O + Nicotinamide → Nicotinate + Ammonium | cytosol | 3.5.1.19 | WP_028162303.1 or WP_028162404.1 or WP_028164378.1 or WP_028165296.1 or WP_028167758.1 | -
NAMNPP: Nicotinic acid mononucleotide pyrophosphorylase | ATP + H2O + Nicotinate + 5-Phospho-alpha-D-ribose 1-diphosphate → ADP + Nicotinate D-ribonucleotide + Phosphate + Diphosphate | cytosol | 6.3.4.21 | WP_028164328.1 | -
NADK: NAD kinase | ATP + Nicotinamide adenine dinucleotide → ADP + H+ + Nicotinamide adenine dinucleotide phosphate | cytosol | 2.7.1.23 | WP_028163273.1 | -
NADN: NAD nucleosidase | H2O + Nicotinamide adenine dinucleotide → ADPribose + H+ + Nicotinamide | cytosol | 3.5.1.- | - | -
NADS1: NAD synthase (nh3) | ATP + Deamino-NAD+ + Ammonium → AMP + H+ + Nicotinamide adenine dinucleotide + Diphosphate | cytosol | 6.3.1.5 | WP_028166518.1 or WP_028167819.1 | -
NMNR: Nmn hydrolysis | H2O + NMN → Phosphate + N Ribosylnicotinamide C11H15N2O5 | extracellular space | 3.1.3.5 | WP_028167457.1 | -
PPCDC: Phosphopantothenoylcysteine decarboxylase | N-((R)-4-Phosphopantothenoyl)-L-cysteine + H+ → CO2 + Pantetheine 4'-phosphate | cytosol | 4.1.1.36 | WP_028167290.1 | -
PTPATi: Pantetheine-phosphate adenylyltransferase | ATP + H+ + Pantetheine 4'-phosphate → Dephospho-CoA + Diphosphate | cytosol | 2.7.7.3 | WP_028165554.1 | -
DPCOAK: Dephospho-CoA kinase | ATP + Dephospho-CoA → ADP + Coenzyme A + H+ | cytosol | 2.7.1.24 | WP_028164775.1 | -
RNMK: Ribosylnicotinamide kinase | ATP + N Ribosylnicotinamide C11H15N2O5 → ADP + H+ + NMN | cytosol | 2.7.1.22 | WP_028164077.1 | -
SERASr: (L-seryl)adenylate synthase | ATP + H+ + L-Serine ⇌ Diphosphate + L-seryl-AMP | cytosol | - | WP_080663866.1 | -
SUCBZS: O-succinylbenzoate-CoA synthase | 2-Succinyl-6-hydroxy-2,4-cyclohexadiene-1-carboxylate → H2O + O-Succinylbenzoate | cytosol | 4.2.1.113 | - | -
SUCBZL: O-succinylbenzoate-CoA ligase | ATP + Coenzyme A + O-Succinylbenzoate → AMP + Diphosphate + O-Succinylbenzoyl-CoA | cytosol | 6.2.1.26 | WP_028167266.1 | -
NPHS: Naphthoate synthase | O-Succinylbenzoyl-CoA → Coenzyme A + 1,4-Dihydroxy-2-naphthoate | cytosol | 4.1.3.36 | WP_028164902.1 | -